Mannose type O-glycan biosynthesis - Nocardioides sp. L-11A
KEGG pathway nocd00515
Organism: Nocardioides sp. L-11A (Prokaryotes > Bacteria > Actinomycetota > Nocardioides)
Derived from the reference map by orthology, which does not show that the pathway is active here.
Class: Metabolism > Glycan biosynthesis and metabolism

Reactions
- Dolichyl phosphate D-mannose + [Protein]-L-serine => (Man)1 (Ser/Thr)1. Dolichyl phosphate D-mannose + [Protein]-L-serine <=> Dolichyl phosphate + G13027 (R07620, EC 2.4.1.109). Catalysed by dolichyl-phosphate-mannose-protein mannosyltransferase: QJ852_05480.
